One subsystem of AGORA2 Escherichia coli TA271, a genome-scale metabolic model of Escherichia coli TA271, version 2.01: 6 reactions and 3 genes.

1. carbamate hydro-lyase, EC 4.2.1.104
   Cyanate + H2O -> Carbamate  (cytosol)
   Genes: ECLG_RS20130

2. carbamate hydro-lyase, EC 4.2.1.104
   Carbamate + 2 H+ <-> CO2 + Ammonium  (cytosol)
   Genes: ECLG_RS20130

3. Cyanate C-N-lyase
   Cyanate + H+ + Bicarbonate <-> Carbamate + CO2  (cytosol)
   Genes: ECLG_RS20130

4. nitric oxide dioxygenase, EC 1.14.12.17
   NADH + 2 Nitric oxide + 2 O2 -> H+ + NAD+ + 2 Nitrate  (cytosol)
   Genes: 656443.3.3314_88.peg

5. nitric oxide dioxygenase, EC 1.14.12.17
   NADPH + 2 Nitric oxide + 2 O2 -> H+ + NADP+ + 2 Nitrate  (cytosol)
   Genes: 656443.3.3314_88.peg

6. Ureidoglycolate hydrolase, EC 3.5.3.19
   H2O + 2 H+ + (-)-Ureidoglycolate -> CO2 + glyoxylate + 2 Ammonium  (cytosol)
   Genes: ECLG_RS19365

Subsystem: Nitrogen metabolism